Cardiolipin Biosynthesis CL(i-12:0/15:0/19:0/i-20:0) (SMP0679448)

Organism: Rattus norvegicus
Category: Metabolite Pathway / Metabolic
Propagated by homology from SMP0232405

Summary
Cardiolipin (CL) is an important component of the inner mitochondrial membrane where it constitutes about 20% of the total lipid composition. It is essential for the optimal function of numerous enzymes that are involved in mitochondrial energy metabolism (Wikipedia). Cardiolipin biosynthesis occurs mainly in the mitochondria, but there also exists an alternative synthesis route for CDP-diacylglycerol that takes place in the endoplasmic reticulum. This second route may supplement this pathway. All membrane-localized enzymes are coloured dark green in the image. First, dihydroxyacetone phosphate (or glycerone phosphate) from glycolysis is used by the cytosolic enzyme glycerol-3-phosphate dehydrogenase [NAD(+)] to synthesize sn-glycerol 3-phosphate. Second, the mitochondrial outer membrane enzyme glycerol-3-phosphate acyltransferase esterifies an acyl-group to the sn-1 position of sn-glycerol 3-phosphate to form 1-acyl-sn-glycerol 3-phosphate (lysophosphatidic acid or LPA). Third, the enzyme 1-acyl-sn-glycerol-3-phosphate acyltransferase converts LPA into phosphatidic acid (PA or 1,2-diacyl-sn-glycerol 3-phosphate) by esterifying an acyl-group to the sn-2 position of the glycerol backbone. PA is then transferred to the inner mitochondrial membrane to continue cardiolipin synthesis. Fourth, magnesium-dependent phosphatidate cytidylyltransferase catalyzes the conversion of PA into CDP-diacylglycerol. Fifth, CDP-diacylglycerol--glycerol-3-phosphate 3-phosphatidyltransferase synthesizes phosphatidylglycerophosphate (PGP). Sixth, phosphatidylglycerophosphatase and protein-tyrosine phosphatase dephosphorylates PGP to form phosphatidylglycerol (PG). Last, cardiolipin synthase catalyzes the synthesis of cardiolipin by transferring a phosphatidyl group from a second CDP-diacylglycerol to PG. It requires a divalent metal cation cofactor.

References
PMID 15057822, PMID 22673903, PMID 15489334, PMID 15632090